One subsystem of iRHx_sap_KO_pdh.smbl (St659/SodalisFBAEvolution), a genome-scale metabolic model of an organism or community that the file does not name: 8 reactions.
The model file names no subsystems; reactions are grouped by the subsystem or pathway that their identifiers have in BiGG, VMH, KEGG or MetaCyc, so a group may be only a fragment of its pathway.

1. Glycolaldehyde dehydrogenase, EC 1.2.1.21
   Glycolaldehyde + H2O + NAD+ -> Glycolate C2H3O3 + 2 H+ + NADH  (cytosol)

2. Aminomethyltransferase, EC 2.1.2.10
   5-Formyltetrahydrofolate + H+ -> H2O + 5,10-Methenyltetrahydrofolate  (cytosol)

3. Methenyltetrahydrofolate cyclohydrolase, EC 1.5.1.15, 3.5.4.9
   H2O + 5,10-Methenyltetrahydrofolate <-> 10-Formyltetrahydrofolate  (cytosol)

4. Formyltetrahydrofolate deformylase, EC 3.5.1.10
   10-Formyltetrahydrofolate + H2O -> Formate + H+ + 5,6,7,8-Tetrahydrofolate  (cytosol)

5. Glycine Cleavage System, EC 1.4.4.2, 1.8.1.4, 2.1.2.10
   Glycine + NAD+ + 5,6,7,8-Tetrahydrofolate -> CO2 + 5,10-Methylenetetrahydrofolate + NADH + Ammonium  (cytosol)

6. Methylenetetrahydrofolate dehydrogenase (NADP), EC 1.5.1.5
   5,10-Methylenetetrahydrofolate + NADP+ <-> 5,10-Methenyltetrahydrofolate + NADPH  (cytosol)

7. Tetrahydrofolate aminomethyltransferase, EC 2.1.2.10
   H2O + 5,10-Methenyltetrahydrofolate -> 5-Formyltetrahydrofolate + H+  (cytosol)

8. 5,10-methylenetetrahydrofolate reductase (NADH), EC 1.5.1.20
   2 H+ + 5,10-Methylenetetrahydrofolate + NADH -> 5-Methyltetrahydrofolate + NAD+  (cytosol)

Subsystem: Folate Metabolism